One subsystem of Path2Models BMID000000140320, a genome-scale metabolic model of Listeria monocytogenes serotype 1/2a (strain 08-5578): 11 reactions and 11 genes.
The model assigns no subsystems; reactions are grouped by the KEGG pathway of their KEGG reaction, so a group may be only a fragment of its pathway. Arrows are two-way because the pipeline did not curate directions.

1. D-glyceraldehyde-3-phosphate aldose-ketose-isomerase, EC 5.3.1.1
   glycerone phosphate <-> D-glyceraldehyde 3-phosphate  (intracellular)
   Genes: LM5578_0381 or LM5578_2652 or MetaCyc_GJ8G_2706_MONOMER
   KEGG R01015

2. 1D-myo-Inositol 3-phosphate phosphohydrolase, EC 3.1.3.25
   H2O + 1D-myo-inositol 3-phosphate(2-) <-> myo-inositol + phosphate  (intracellular)
   Genes: LM5578_1149
   KEGG R01187

3. 1D-myo-Inositol 4-phosphate phosphohydrolase, EC 3.1.3.25
   H2O + 1D-myo-inositol 4-phosphate(2-) <-> myo-inositol + phosphate  (intracellular)
   Genes: LM5578_1149
   KEGG R01186

4. 1D-myo-Inositol 1-phosphate phosphohydrolase, EC 3.1.3.25
   H2O + 1D-myo-inositol 1-phosphate(2-) <-> myo-inositol + phosphate  (intracellular)
   Genes: LM5578_1149
   KEGG R01185

5. 1-Phosphatidyl-D-myo-inositol inositolphosphohydrolase, EC 3.1.4.3, 4.6.1.13
   H2O + a 1-phosphatidyl-1D-myo-inositol <-> 1,2-diacyl-sn-glycerol + 1D-myo-inositol 1-phosphate(2-)  (intracellular)
   Genes: LM5578_2813 or LM5578_2817
   KEGG R03332

6. 1-Phosphatidyl-1D-myo-inositol-4,5-bisphosphate inositoltrisphosphohydrolase, EC 3.1.4.11
   H2O + 1-phosphatidyl-1D-myo-inositol 3,4-bisphosphate <-> H(+) + 1D-myo-inositol 1,4,5-trisphosphate + 1,2-diacyl-sn-glycerol  (intracellular)
   Genes: MetaCyc_GJ8G_2873_MONOMER
   KEGG R03435

7. 3D-(3,5/4)-Trihydroxycyclohexane-1,2-dione acylhydrolase (decyclizing), EC 3.7.1.-, 3.7.1.n2
   H(+) + 3D-3,5/4-trihydroxycyclohexane-1,2-dione + H2O <-> H(+) + 5-deoxy-D-glucuronate  (intracellular)
   Genes: LM5578_0420
   KEGG R08603

8. 5-Deoxy-glucuranate isomerase, EC 5.3.1.-, 5.3.1.n1
   5-dehydro-2-deoxy-D-gluconate <-> 5-deoxy-D-glucuronate  (intracellular)
   Genes: LM5578_0418
   KEGG R08503

9. ATP:5-dehydro-2-deoxy-D-gluconate 6-phosphotransferase, EC 2.7.1.92
   H(+) + 6-phosphonato-5-dehydro-2-deoxy-D-gluconate(3-) + ADP <-> 5-dehydro-2-deoxy-D-gluconate + ATP  (intracellular)
   Genes: LM5578_0419
   KEGG R05661

10. 3-Oxopropanoate:NAD+ oxidoreductase (decarboxylating, CoA-acetylating), EC 1.2.1.-, 1.2.1.18, 1.2.1.27
   CoA + 3-oxopropanoate + NAD(+) <-> NADH(2-) + CO(2) + acetyl-CoA(4-)  (intracellular)
   Genes: LM5578_0417
   KEGG R00705

11. 3-Oxopropanoate:NADP+ oxidoreductase (decarboxylating, CoA-acetylating), EC 1.2.1.-, 1.2.1.18
   CO(2) + acetyl-CoA(4-) + NADPH <-> CoA + 3-oxopropanoate + NADP(+)  (intracellular)
   Genes: LM5578_0417
   KEGG R00706

Subsystem: Inositol phosphate metabolism